# Cardiolipin Biosynthesis CL(i-12:0/i-15:0/i-15:0/i-12:0) (SMP0052200, PW053108)

Organism: Homo sapiens
Category: Disease

## Description
Cardiolipin (CL) is an important component of the inner mitochondrial membrane where it constitutes about 20% of the total lipid composition. It is essential for the optimal function of numerous enzymes that are involved in mitochondrial energy metabolism. (Wikipedia) Cardiolipin biosynthesis occurs mainly in the mitochondria, but there also exists an alternative synthesis route for CDP-diacylglycerol that takes place in the endoplasmic reticulum. This second route may supplement this pathway. All membrane-localized enzymes are coloured dark green in the image. First, dihydroxyacetone phosphate (or glycerone phosphate) from glycolysis is used by the cytosolic enzyme glycerol-3-phosphate dehydrogenase [NAD(+)] to synthesize sn-glycerol 3-phosphate. Second, the mitochondrial outer membrane enzyme glycerol-3-phosphate acyltransferase esterifies an acyl-group to the sn-1 position of sn-glycerol 3-phosphate to form 1-acyl-sn-glycerol 3-phosphate (lysophosphatidic acid or LPA). Third, the enzyme 1-acyl-sn-glycerol-3-phosphate acyltransferase converts LPA into phosphatidic acid (PA or 1,2-diacyl-sn-glycerol 3-phosphate) by esterifying an acyl-group to the sn-2 position of the glycerol backbone. PA is then transferred to the inner mitochondrial membrane to continue cardiolipin synthesis. Fourth, magnesium-dependent phosphatidate cytidylyltransferase catalyzes the conversion of PA into CDP-diacylglycerol. Fifth, CDP-diacylglycerol--glycerol-3-phosphate 3-phosphatidyltransferase synthesizes phosphatidylglycerophosphate (PGP). Sixth, phosphatidylglycerophosphatase and protein-tyrosine phosphatase dephosphorylates PGP to form phosphatidylglycerol (PG). Last, cardiolipin synthase catalyzes the synthesis of cardiolipin by transferring a phosphatidyl group from a second CDP-diacylglycerol to PG. It requires a divalent metal cation cofactor. Newly synthesized cardiolipins undergo remodeling, a process carried out by the enzyme tafazzin. A mutated tafazzin gene disrupts this post-synthetic remodeling and causes Barth syndrome (BTHS), an X-linked human disease (PMID: 16973164). BTHS patients seem to lack acyl specificity and consequently, many potential cardiolipin species can exist (PMID: 16226238).

## Reactions
1. NADH + Dihydroxyacetone phosphate + Hydrogen Ion => NAD + Glycerol 3-phosphate; enzyme: Glycerol-3-phosphate dehydrogenase [NAD(+)], cytoplasmic (GPD1)
2. Isododecanoyl-CoA + Glycerol 3-phosphate => Coenzyme A + LPA(i-12:0/0:0); enzyme: Glycerol-3-phosphate acyltransferase 1, mitochondrial (GPAM)
3. LPA(i-12:0/0:0) + Isopentadecanoyl-CoA => Coenzyme A + PA(i-12:0/i-15:0); enzyme: 1-acyl-sn-glycerol-3-phosphate acyltransferase epsilon (AGPAT5)
4. Cytidine triphosphate + PA(i-12:0/i-15:0) => Pyrophosphate + CDP-DG(i-12:0/i-15:0); enzyme: Phosphatidate cytidylyltransferase 2 (CDS2); EC 2.7.7.41
5. Glycerol 3-phosphate + CDP-DG(i-12:0/i-15:0) => PGP(i-12:0/i-15:0) + Cytidine monophosphate; enzyme: CDP-diacylglycerol--glycerol-3-phosphate 3-phosphatidyltransferase, mitochondrial (PGS1); EC 2.7.8.5
6. PGP(i-12:0/i-15:0) + Water => PG(i-12:0/i-15:0) + Phosphate; enzyme: Phosphatidylglycerophosphatase and protein-tyrosine phosphatase 1 (PTPMT1)
7. CDP-DG(i-15:0/i-12:0) + PG(i-12:0/i-15:0) => Cytidine monophosphate + CL(i-12:0/i-15:0/i-15:0/i-12:0); enzyme: Cardiolipin synthase (CRLS1)

## Linked pathways
Glycolysis via Dihydroxyacetone phosphate

## Proteins
Phosphatidate cytidylyltransferase 2 (CDS2, O95674); Cardiolipin synthase (CRLS1, Q9UJA2); CDP-diacylglycerol--glycerol-3-phosphate 3-phosphatidyltransferase, mitochondrial (PGS1, Q32NB8); Glycerol-3-phosphate acyltransferase 1, mitochondrial (GPAM, Q9HCL2); Glycerol-3-phosphate dehydrogenase [NAD(+)], cytoplasmic (GPD1, P21695); Phosphatidylglycerophosphatase and protein-tyrosine phosphatase 1 (PTPMT1, Q8WUK0); 1-acyl-sn-glycerol-3-phosphate acyltransferase epsilon (AGPAT5, Q9NUQ2)

## Metabolites
CDP-DG(i-12:0/i-15:0); CDP-DG(i-15:0/i-12:0); CL(i-12:0/i-15:0/i-15:0/i-12:0); Coenzyme A; Cytidine monophosphate; Cytidine triphosphate; Dihydroxyacetone phosphate; Glycerol 3-phosphate; Hydrogen Ion; Isododecanoyl-CoA; Isopentadecanoyl-CoA; LPA(i-12:0/0:0); NAD; NADH; PA(i-12:0/i-15:0); PG(i-12:0/i-15:0); PGP(i-12:0/i-15:0); Phosphate; Pyrophosphate; Water

## References
PMID 16678169, PMID 21173190, PMID 22409430, PMID 18238778, PMID 16460752, PMID 24549054, PMID 7772607, PMID 14702039, PMID 17974005